Tyrosine metabolism in Hyphomonas polymorpha PS728
Subsystem of 1280954.3 (emmamglass/ProbioticsAndWomensHealth), a genome-scale metabolic model of Hyphomonas polymorpha PS728. It holds 18 reactions and 23 genes.
The model file names no subsystems; reactions are grouped by the subsystem or pathway that their identifiers have in BiGG, VMH, KEGG or MetaCyc, so a group may be only a fragment of its pathway.
The model names genes by KEGG entries, such as hne:HNE_0810. These are probably homologs, not this organism's own genes.

1. L-Tyrosine Phenol-Lyase (Deaminating; Pyruvate-Forming) (rxn00521_c), EC 4.1.99.2
   L-Tyrosine + H2O -> Phenol + NH3 + Pyruvate  (cytosol)
   Genes: hne:HNE_0810

2. rxn01203 (rxn01203_c), EC 4.1.2.-
   Pyruvate + 4-Oxobutanoate <-> 2,4-Dihydroxyhept-2-enedioate  (cytosol)
   Genes: bov:BOV_0835

3. 3,4-Dihydroxy-L-Phenylalanine:Oxygen 4,5-Oxidoreductase (Recyclizing) (rxn01494_c), EC 1.13.11.-, 1.13.11.29
   L-Dopa + O2 -> 4-(L-Alanin-3-yl)-2-hydroxy-cis,cis-muconate 6-semialdehyde + H+  (cytosol)
   Genes: hne:HNE_0958 or mtv:RVBD_0781

4. 3-Maleylpyruvate cis-trans-isomerase (rxn02728_c), EC 5.2.1.2, 5.2.1.4
   Maleylpyruvate <-> 3-Fumarylpyruvate  (cytosol)
   Genes: hne:HNE_1992

5. Adrenaline Oxidase (rxn21212_c), EC 1.4.3.4
   L-Adrenaline + H2O + O2 -> H2O2 + Methanamine + 3,4-Dihydroxymandelaldehyde  (cytosol)
   Genes: anh:A6F65_00047 or ean:Eab7_1342

6. 3,4-Dihydroxyphenylglycolaldehyde Reductase (rxn38318_c), EC 1.1.1.1
   3,4-Dihydroxymandelaldehyde + NADH + H+ <-> 3,4-Dihydroxyphenylethyleneglycol + NAD  (cytosol)
   Genes: brd:JL11_05815 or hne:HNE_0560 or hne:HNE_3486 or bky:D1093_07110 or aamy:GFC30_1926 or bxe:Bxe_C1266 or bals:HWV54_06770 or roy:G3A56_03155 or ara:Arad_2774 or bts:Btus_1061 or trb:HB776_18375 or rhi:NGR_c18040

7. Normetanephrine Oxidase (rxn21214_c), EC 1.4.3.4
   L-Normetanephrine + H2O + O2 -> 3-Methoxy-4-hydroxyphenylglycolaldehyde + NH3 + H2O2  (cytosol)
   Genes: anh:A6F65_00047 or ean:Eab7_1342

8. Metanephrine Oxidase (rxn21216_c), EC 1.4.3.4
   L-Metanephrine + H2O + O2 -> H2O2 + Methanamine + 3-Methoxy-4-hydroxyphenylglycolaldehyde  (cytosol)
   Genes: anh:A6F65_00047 or ean:Eab7_1342

9. 3-Methoxytyramine:Oxygen Oxidoreductase (Deaminating) (Copper-Containing) (rxn03342_c), EC 1.4.3.4
   3-Methoxytyramine + H2O + O2 -> 3-Methoxy-4-hydroxyphenylacetaldehyde + NH3 + H2O2  (cytosol)
   Genes: anh:A6F65_00047 or ean:Eab7_1342

10. Noradrenaline Oxidase (rxn21211_c), EC 1.4.3.4
   Arterenol + H2O + O2 -> NH3 + H2O2 + 3,4-Dihydroxymandelaldehyde  (cytosol)
   Genes: anh:A6F65_00047 or ean:Eab7_1342

11. L Tyrosine Carboxy Lyase Tyramine Forming (rxn31401_c), EC 4.1.1.25, 4.1.1.28
   H+ + L-Tyrosine -> CO2 + Tyramine  (cytosol)
   Genes: hne:HNE_0613

12. Tyramine:oxygen oxidoreductase(deaminating)(flavin-containing) (rxn01715_c), EC 1.4.3.21, 1.4.3.4, 1.4.3.6
   Tyramine + H2O + O2 -> 4-Hydroxyphenylacetaldehyde + NH3 + H2O2  (cytosol)
   Genes: anh:A6F65_00047 or ean:Eab7_1342

13. 4-Hydroxyphenylethanol:NAD+ oxidoreductase (rxn38669_c), EC 1.1.1.1, 1.1.1.90
   4-Hydroxyphenylacetaldehyde + NADH + H+ <-> Tyrosol + NAD  (cytosol)
   Genes: spyg:YGS_C1P1365 or hne:HNE_2119

14. 3,4-Dihydroxy-L-Phenylalanine Carboxy-Lyase (rxn01499_c), EC 4.1.1.25, 4.1.1.28
   H+ + L-Dopa -> Dopamine + CO2  (cytosol)
   Genes: hne:HNE_0613

15. 4-(2-Aminoethyl)-1,2-benzenediol:oxygen (rxn27000_c), EC 1.4.3.21, 1.4.3.4, 1.4.3.6
   Dopamine + H2O + O2 -> Protocatechuatealdehyde + NH3 + H2O2  (cytosol)
   Genes: anh:A6F65_00047 or ean:Eab7_1342

16. Homogentisate:oxygen 1,2-oxidoreductase (decyclizing) (rxn01825_c), EC 1.13.11.5
   O2 + Homogentisate -> 4-Maleylacetoacetate + H+  (cytosol)

17. 4-Maleylacetoacetate cis-trans-isomerase (rxn02276_c), EC 5.2.1.2
   4-Maleylacetoacetate <-> Fumarylacetoacetate  (cytosol)

18. 4-Fumarylacetoacetate fumarylhydrola (rxn38106_c), EC 3.7.1.2
   Fumarylacetoacetate + H2O -> H+ + Fumarate + Acetoacetate  (cytosol)
   Genes: hne:HNE_2896

Genes: hne:HNE_0810, hne:HNE_0958, mtv:RVBD_0781, bov:BOV_0835, brd:JL11_05815, hne:HNE_0560, hne:HNE_3486, bky:D1093_07110, aamy:GFC30_1926, bxe:Bxe_C1266, bals:HWV54_06770, roy:G3A56_03155, ara:Arad_2774, bts:Btus_1061, trb:HB776_18375, rhi:NGR_c18040, spyg:YGS_C1P1365, hne:HNE_2119, hne:HNE_1992, anh:A6F65_00047, ean:Eab7_1342, hne:HNE_2896, hne:HNE_0613